A KEGG organism pathway
Organism: Bifidobacterium breve NCFB 2258 (Prokaryotes > Bacteria > Actinomycetota > Bifidobacterium)
Derived from the reference map by orthology, which does not show that the pathway is active here.

## Reactions
* 2-Oxo-3-hydroxy-4-phosphobutanoate <=> O-Phospho-4-hydroxy-L-threonine. O-Phospho-4-hydroxy-L-threonine + 2-Oxoglutarate <=> 2-Oxo-3-hydroxy-4-phosphobutanoate + L-Glutamate (R05085, EC 2.6.1.52). Catalysed by phosphoserine aminotransferase: B2258_1584.
* D-Ribose 5-phosphate + D-Glyceraldehyde 3-phosphate + L-Glutamine => Pyridoxal phosphate. D-Ribose 5-phosphate + D-Glyceraldehyde 3-phosphate + L-Glutamine <=> Pyridoxal phosphate + L-Glutamate + 3 H2O + Orthophosphate (R10089, EC 4.3.3.6). Catalysed by pyridoxal 5'-phosphate synthase pdxS subunit: B2258_0501; pyridoxal 5'-phosphate synthase pdxT subunit: B2258_0502.
* O-Phospho-4-hydroxy-L-threonine => 4-Hydroxy-L-threonine. O-Phospho-4-hydroxy-L-threonine + H2O <=> 4-Hydroxy-L-threonine + Orthophosphate (R05086, EC 4.2.3.1). Catalysed by threonine synthase: B2258_0685.
* Pyridoxine <=> Pyridoxal. Pyridoxine + NADP+ <=> Pyridoxal + NADPH + H+ (R01708, EC 1.1.1.65). Catalysed by pyridoxine 4-dehydrogenase: B2258_0346, B2258_0694.
* Pyridoxal => Pyridoxal phosphate. ATP + Pyridoxal <=> ADP + Pyridoxal phosphate (R00174, EC 2.7.1.35). Catalysed by pyridoxine kinase: B2258_0778.
* Pyridoxine => Pyridoxine phosphate. ATP + Pyridoxine <=> ADP + Pyridoxine phosphate (R01909, EC 2.7.1.35). Catalysed by pyridoxine kinase: B2258_0778.
* Pyridoxamine => Pyridoxamine phosphate. ATP + Pyridoxamine <=> ADP + Pyridoxamine phosphate (R02493, EC 2.7.1.35). Catalysed by pyridoxine kinase: B2258_0778.

The pathway described above: Vitamin B6 metabolism - Bifidobacterium breve NCFB 2258
KEGG pathway bbrn00750
Class: Metabolism > Metabolism of cofactors and vitamins

## Modules complete in this genome
* Pyridoxal phosphate biosynthesis, R5P + glyceraldehyde-3P + glutamine => pyridoxal-P (M00916)
